Gut microbiome atlas model msp_0668: Methane metabolism
Organism: Coprococcus sp. CAG:782 (metagenomic species pangenome msp_0668)
5 reactions.
The model file names no subsystems; reactions are grouped by the subsystem or pathway that their identifiers have in BiGG, VMH, KEGG or MetaCyc, so a group may be only a fragment of its pathway.

reaction | equation | compartment | EC | gene rule | PMID
rxn06299: Hydrogen:(acceptor) oxidoreductase | Coenzyme F420 + H2 → Reduced coenzyme F420 | cytosol | 1.12.98.1 | - | -
rxn07849 | H2O + Formylmethanofuran ⇌ Formate + Methanofuran | cytosol | 1.2.99.5 | - | -
rxn00545: ATP:D-fructose-6-phosphate 1-phosphotransferase | ATP + D-fructose-6-phosphate → ADP + D-fructose-1,6-bisphosphate | cytosol | 2.7.1.11 | - | -
rxn00549: D-Fructose-1,6-bisphosphate 1-phosphohydrolase | H2O + D-fructose-1,6-bisphosphate → Phosphate + H+ + D-fructose-6-phosphate | cytosol | 3.1.3.11 | - | -
rxn00786: D-Fructose-1,6-bisphosphate D-glyceraldehyde-3-phosphate-lyase | D-fructose-1,6-bisphosphate ⇌ Glycerone-phosphate + Glyceraldehyde3-phosphate | cytosol | 4.1.2.13 | - | -